Cardiolipin Biosynthesis CL(a-13:0/a-17:0/i-13:0/18:2(9Z,11Z))[rac] (SMP0418810)

Organism: Mus musculus
Category: Metabolite Pathway / Metabolic

Summary:
Cardiolipin (CL) is an important component of the inner mitochondrial membrane where it constitutes about 20% of the total lipid composition. It is essential for the optimal function of numerous enzymes that are involved in mitochondrial energy metabolism (Wikipedia). Cardiolipin biosynthesis occurs mainly in the mitochondria, but there also exists an alternative synthesis route for CDP-diacylglycerol that takes place in the endoplasmic reticulum. This second route may supplement this pathway. All membrane-localized enzymes are coloured dark green in the image. First, dihydroxyacetone phosphate (or glycerone phosphate) from glycolysis is used by the cytosolic enzyme glycerol-3-phosphate dehydrogenase [NAD(+)] to synthesize sn-glycerol 3-phosphate. Second, the mitochondrial outer membrane enzyme glycerol-3-phosphate acyltransferase esterifies an acyl-group to the sn-1 position of sn-glycerol 3-phosphate to form 1-acyl-sn-glycerol 3-phosphate (lysophosphatidic acid or LPA). Third, the enzyme 1-acyl-sn-glycerol-3-phosphate acyltransferase converts LPA into phosphatidic acid (PA or 1,2-diacyl-sn-glycerol 3-phosphate) by esterifying an acyl-group to the sn-2 position of the glycerol backbone. PA is then transferred to the inner mitochondrial membrane to continue cardiolipin synthesis. Fourth, magnesium-dependent phosphatidate cytidylyltransferase catalyzes the conversion of PA into CDP-diacylglycerol. Fifth, CDP-diacylglycerol--glycerol-3-phosphate 3-phosphatidyltransferase synthesizes phosphatidylglycerophosphate (PGP). Sixth, phosphatidylglycerophosphatase and protein-tyrosine phosphatase dephosphorylates PGP to form phosphatidylglycerol (PG). Last, cardiolipin synthase catalyzes the synthesis of cardiolipin by transferring a phosphatidyl group from a second CDP-diacylglycerol to PG. It requires a divalent metal cation cofactor.

Reactions among these elements:
1. Dihydroxyacetone phosphate + NADH => Glycerol 3-phosphate + NAD; catalysed by Glycerol-3-phosphate dehydrogenase [NAD(+)], cytoplasmic (Gpd1)
2. Anteisotridecanoyl-CoA + Glycerol 3-phosphate => Coenzyme A + LysoPA(a-13:0/0:0); catalysed by Glycerol-3-phosphate acyltransferase
3. LysoPA(a-13:0/0:0) + Anteisoheptadecanoyl-CoA => PA(a-13:0/a-17:0) + Coenzyme A; catalysed by 1-Acyl-sn-glycerol-3-phosphate acyltransferase epsilon
4. Cytidine triphosphate + PA(a-13:0/a-17:0) => Pyrophosphate + CDP-DG(a-13:0/a-17:0); catalysed by Phosphatidate cytidylyltransferase 2
5. CDP-DG(a-13:0/a-17:0) + Glycerol 3-phosphate => PGP(a-13:0/a-17:0) + Cytidine monophosphate; catalysed by CDP-diacylglycerol--glycerol-3-phosphate 3-phosphatidyltransferase, mitochondrial

Proteins:
Glycerol-3-phosphate dehydrogenase [NAD(+)], cytoplasmic (Gpd1, P13707); Glycerol-3-phosphate dehydrogenase [NAD(+)], cytoplasmic (Gpd1, Q5DTS5); 1-Acyl-sn-glycerol-3-phosphate acyltransferase epsilon (Agpat5, Q9D1E8); 1-acyl-sn-glycerol-3-phosphate acyltransferase epsilon (Agpat5, Q8CGN6); Phosphatidate cytidylyltransferase 2 (Cds2, Q99L43); Phosphatidate cytidylyltransferase 2 (Cds2, Q6NSU1); CDP-diacylglycerol--glycerol-3-phosphate 3-phosphatidyltransferase, mitochondrial (Pgs1, Q8BHF7); CDP-diacylglycerol--glycerol-3-phosphate 3-phosphatidyltransferase, mitochondrial (Pgs1, Q8R4R7); Phosphatidylglycerophosphatase and protein-tyrosine phosphatase 1 (Ptpmt1, Q66GT5); Phosphatidylglycerophosphatase and protein-tyrosine phosphatase 1 (Ptpmt1, Q9D622); Glycerol-3-phosphate acyltransferase; Cardiolipin synthase

Genes in the diagram:
Gpam, Crls1

Metabolites:
Anteisoheptadecanoyl-CoA; Anteisotridecanoyl-CoA; CDP-DG(a-13:0/a-17:0); CDP-DG(i-13:0/18:2(9Z,11Z)); Coenzyme A; Cytidine monophosphate; Cytidine triphosphate; Dihydroxyacetone phosphate; Glycerol 3-phosphate; Hydrogen Ion; LysoPA(a-13:0/0:0); NAD; NADH; PA(a-13:0/a-17:0); PG(16:0/16:0); PGP(a-13:0/a-17:0); Phosphate; Pyrophosphate; Water

References:
PMID 3027100, PMID 3755721, PMID 3015943, PMID 1721057, PMID 16682971, PMID 16141072